One subsystem of BiGGr 562_59071, a genome-scale metabolic model of Escherichia coli (genome 562.59071): 301 reactions and 271 genes (part 2 of 2).
The model file names no subsystems; reactions are grouped by the subsystem or pathway that their identifiers have in BiGG, VMH, KEGG or MetaCyc, so a group may be only a fragment of its pathway.

reaction | equation | compartment | EC | gene rule | PMID
Na+/myo-inositol symporter (periplasm) | myo-inositol [periplasm] + sodium(1+) [periplasm] -> myo-inositol [cytosol] + sodium(1+) [cytosol] | several | - | OMCLBPEP_00024 | -
L-methionine R-oxide transport via ABC system (periplasm) | ATP(4-) [cytosol] + H2O [cytosol] + L-methionine (R)-S-oxide [periplasm] -> ADP(3-) [cytosol] + hydron [cytosol] + L-methionine (R)-S-oxide [cytosol] + phosphate [cytosol] | several | - | - | -
methanesulfonate transport via ABC system (periplasm) | ATP(4-) [cytosol] + H2O [cytosol] + methanesulfonate [periplasm] -> ADP(3-) [cytosol] + hydron [cytosol] + methanesulfonate [cytosol] + phosphate [cytosol] | several | - | OMCLBPEP_03502 and OMCLBPEP_03505 and OMCLBPEP_03503 | -
maltose transport via ABC system (periplasm) | ATP(4-) [cytosol] + H2O [cytosol] + maltose [periplasm] -> ADP(3-) [cytosol] + hydron [cytosol] + maltose [cytosol] + phosphate [cytosol] | several | 3.6.3.19 | OMCLBPEP_04578 and OMCLBPEP_04575 and OMCLBPEP_04579 and OMCLBPEP_04577 | -
Mannose-6-phosphate transport via phosphate antiport (periplasm) | alpha-D-mannose 6-phosphate(2-) [periplasm] + 2 phosphate [cytosol] -> alpha-D-mannose 6-phosphate(2-) [cytosol] + 2 phosphate [periplasm] | several | - | OMCLBPEP_00038 | -
2-O-alpha-mannosyl-D-glycerate transport via PEP:Pyr PTS (periplasm) | 2-(alpha-D-mannosyl)-D-glycerate [periplasm] + phosphonatoenolpyruvate [cytosol] -> 2-O-(6-phospho-alpha-D-mannosyl)-D-glycerate [cytosol] + pyruvate [cytosol] | several | - | OMCLBPEP_01470 and OMCLBPEP_03217 and OMCLBPEP_01469 | -
Cobinamide transport via ABC system (uptake, periplasm) | ATP(4-) [cytosol] + cobinamide [periplasm] + H2O [cytosol] -> ADP(3-) [cytosol] + cobinamide [cytosol] + hydron [cytosol] + phosphate [cytosol] | several | 3.6.3.33 | OMCLBPEP_04322 and OMCLBPEP_02685 and OMCLBPEP_04320 | -
mannitol transport via PEP:Pyr PTS (periplasm) | D-mannitol [periplasm] + phosphonatoenolpyruvate [cytosol] -> D-mannitol 1-phosphate(2-) [cytosol] + pyruvate [cytosol] | several | - | (OMCLBPEP_01470 and OMCLBPEP_00107 and OMCLBPEP_01469) or (OMCLBPEP_01470 and OMCLBPEP_00955 and OMCLBPEP_00956 and OMCLBPEP_01469) or (OMCLBPEP_01470 and OMCLBPEP_01215 and OMCLBPEP_01217 and OMCLBPEP_01216 and OMCLBPEP_01469) | -
NMN permease (periplasm) | NMN(-) [periplasm] -> NMN(-) [cytosol] | several | - | OMCLBPEP_03238 | -
Pantothenate sodium symporter (periplasm) | sodium(1+) [periplasm] + (R)-pantothenate [periplasm] -> sodium(1+) [cytosol] + (R)-pantothenate [cytosol] | several | - | OMCLBPEP_00469 | -
L-proline transport via ABC system (periplasm) | ATP(4-) [cytosol] + H2O [cytosol] + L-proline [periplasm] -> ADP(3-) [cytosol] + hydron [cytosol] + phosphate [cytosol] + L-proline [cytosol] | several | - | OMCLBPEP_01242 and OMCLBPEP_01241 and OMCLBPEP_01240 | -
Na+/Proline-L symporter (periplasm) | sodium(1+) [periplasm] + L-proline [periplasm] -> sodium(1+) [cytosol] + L-proline [cytosol] | several | - | OMCLBPEP_03585 | -
putrescine transport via ABC system (periplasm) | ATP(4-) [cytosol] + H2O [cytosol] + 1,4-butanediammonium [periplasm] -> ADP(3-) [cytosol] + hydron [cytosol] + phosphate [cytosol] + 1,4-butanediammonium [cytosol] | several | 3.6.3.31 | (OMCLBPEP_03423 and OMCLBPEP_03424 and OMCLBPEP_03426 and OMCLBPEP_03425) or (OMCLBPEP_04018 and OMCLBPEP_04020 and OMCLBPEP_04019 and OMCLBPEP_04021) or (OMCLBPEP_03691 and OMCLBPEP_03692 and OMCLBPEP_03690 and OMCLBPEP_03689) | -
Adenosylcobalamin transport via ABC system (periplasm) | cobamamide [periplasm] + ATP(4-) [cytosol] + H2O [cytosol] -> cobamamide [cytosol] + ADP(3-) [cytosol] + hydron [cytosol] + phosphate [cytosol] | several | - | OMCLBPEP_04320 and OMCLBPEP_02685 and OMCLBPEP_04322 | -
L-carnitine transport via ABC system (periplasm) | ATP(4-) [cytosol] + (R)-carnitine [periplasm] + H2O [cytosol] -> ADP(3-) [cytosol] + (R)-carnitine [cytosol] + hydron [cytosol] + phosphate [cytosol] | several | - | OMCLBPEP_01240 and OMCLBPEP_01242 and OMCLBPEP_01241 | -
crotonobetaine transport via ABC system (periplasm) | ATP(4-) [cytosol] + (E)-4-(trimethylammonio)but-2-enoate [periplasm] + H2O [cytosol] -> ADP(3-) [cytosol] + (E)-4-(trimethylammonio)but-2-enoate [cytosol] + hydron [cytosol] + phosphate [cytosol] | several | - | OMCLBPEP_01241 and OMCLBPEP_01242 and OMCLBPEP_01240 | -
D-ribose transport via ABC system (periplasm) | ATP(4-) [cytosol] + H2O [cytosol] + D-ribofuranose [periplasm] -> ADP(3-) [cytosol] + hydron [cytosol] + phosphate [cytosol] + D-ribofuranose [cytosol] | several | 3.6.3.17 | (OMCLBPEP_02350 and OMCLBPEP_02348 and OMCLBPEP_02349 and OMCLBPEP_02351) or (OMCLBPEP_04874 and OMCLBPEP_04873 and OMCLBPEP_04875 and OMCLBPEP_04876) | -
Glycerol-3-phosphate : phosphate antiporter (periplasm) | sn-glycerol 3-phosphate(2-) [periplasm] + phosphate [cytosol] -> sn-glycerol 3-phosphate(2-) [cytosol] + phosphate [periplasm] | several | - | OMCLBPEP_01636 | -
glycolate transport via sodium symport (periplasm) | glycolate [periplasm] + sodium(1+) [periplasm] -> glycolate [cytosol] + sodium(1+) [cytosol] | several | - | OMCLBPEP_02125 | -
glycerol transport via channel (periplasm) | glycerol [cytosol] <-> glycerol [periplasm] | several | - | OMCLBPEP_04691 | -
H2O transport via diffusion (periplasm) | H2O [periplasm] <-> H2O [cytosol] | several | - | OMCLBPEP_03444 | -
L-glutamine transport via ABC system (periplasm) | ATP(4-) [cytosol] + L-glutamine [periplasm] + H2O [cytosol] -> ADP(3-) [cytosol] + L-glutamine [cytosol] + hydron [cytosol] + phosphate [cytosol] | several | 3.6.3.21 | OMCLBPEP_03379 and OMCLBPEP_03377 and OMCLBPEP_03378 | -
L-glutamate transport via ABC system (periplasm) | ATP(4-) [cytosol] + L-glutamate(1-) [periplasm] + H2O [cytosol] -> ADP(3-) [cytosol] + L-glutamate(1-) [cytosol] + hydron [cytosol] + phosphate [cytosol] | several | 3.6.3.21 | OMCLBPEP_03145 and OMCLBPEP_03147 and OMCLBPEP_03146 and OMCLBPEP_03144 | -
L-histidine transport via ABC system (periplasm) | ATP(4-) [cytosol] + H2O [cytosol] + L-histidine zwitterion [periplasm] -> ADP(3-) [cytosol] + hydron [cytosol] + L-histidine zwitterion [cytosol] + phosphate [cytosol] | several | 3.6.3.21 | OMCLBPEP_01575 and OMCLBPEP_01576 and OMCLBPEP_01574 and OMCLBPEP_01573 | -
Na+/glutamate symport (periplasm) | L-glutamate(1-) [periplasm] + sodium(1+) [periplasm] -> L-glutamate(1-) [cytosol] + sodium(1+) [cytosol] | several | - | OMCLBPEP_00052 | -
Glyceraldehyde facilitated diffusion (periplasm) | D-glyceraldehyde [periplasm] <-> D-glyceraldehyde [cytosol] | several | - | OMCLBPEP_04691 | -
D-glucose transport via PEP:Pyr PTS (periplasm) | D-glucopyranose [periplasm] + phosphonatoenolpyruvate [cytosol] -> D-glucopyranose 6-phosphate(2-) [cytosol] + pyruvate [cytosol] | several | - | (OMCLBPEP_04230 and OMCLBPEP_01470 and OMCLBPEP_01468 and OMCLBPEP_01469) or (OMCLBPEP_03667 and OMCLBPEP_01469 and OMCLBPEP_01470 and OMCLBPEP_01468) or (OMCLBPEP_04435 and OMCLBPEP_01470 and OMCLBPEP_04434 and OMCLBPEP_04433 and OMCLBPEP_01469) | -
Urea transport via facilitate diffusion (periplasm) | carbamimidic acid [periplasm] <-> carbamimidic acid [cytosol] | several | - | OMCLBPEP_04691 | -
sn-Glycerol 3-phosphate transport via ABC system (periplasm) | ATP(4-) [cytosol] + sn-glycerol 3-phosphate(2-) [periplasm] + H2O [cytosol] -> ADP(3-) [cytosol] + sn-glycerol 3-phosphate(2-) [cytosol] + hydron [cytosol] + phosphate [cytosol] | several | 3.6.3.20 | OMCLBPEP_00293 and OMCLBPEP_00294 and OMCLBPEP_00292 and OMCLBPEP_00295 | -
D-galactose transport via ABC system (periplasm) | ATP(4-) [cytosol] + alpha-D-galactose [periplasm] + H2O [cytosol] -> ADP(3-) [cytosol] + alpha-D-galactose [cytosol] + hydron [cytosol] + phosphate [cytosol] | several | 3.6.3.17 | (OMCLBPEP_01738 and OMCLBPEP_01737 and OMCLBPEP_01736) or (OMCLBPEP_02348 and OMCLBPEP_02350 and OMCLBPEP_02349 and OMCLBPEP_02351) | -
arsenite efflux via ATP hydrolysis (periplasm) | arsenite(3-) [cytosol] + ATP(4-) [cytosol] + H2O [cytosol] -> ADP(3-) [cytosol] + arsenite(3-) [periplasm] + hydron [cytosol] + phosphate [cytosol] | several | 3.6.3.16 | OMCLBPEP_00213 | -
cellobiose transport via PEP:Pyr PTS | cellobiose [extracellular space] + phosphonatoenolpyruvate [cytosol] -> 6-phosphonato-beta-D-glucosyl-(1->4)-D-glucose(2-) [cytosol] + pyruvate [cytosol] | several | - | (OMCLBPEP_01204 and OMCLBPEP_01469 and OMCLBPEP_01470) or (OMCLBPEP_01469 and OMCLBPEP_04352 and OMCLBPEP_04351 and OMCLBPEP_04350 and OMCLBPEP_01470) | -
D-mannose transport via PEP:Pyr PTS (periplasm) | D-mannopyranose [periplasm] + phosphonatoenolpyruvate [cytosol] -> alpha-D-mannose 6-phosphate(2-) [cytosol] + pyruvate [cytosol] | several | - | OMCLBPEP_04435 and OMCLBPEP_04434 and OMCLBPEP_04433 and OMCLBPEP_01469 and OMCLBPEP_01470 | -
maltose transport via PEP:Pyr PTS (periplasm) | maltose [periplasm] + phosphonatoenolpyruvate [cytosol] -> alpha-maltose 6'-phosphate(2-) [cytosol] + pyruvate [cytosol] | several | - | OMCLBPEP_04230 and OMCLBPEP_01468 and OMCLBPEP_01470 and OMCLBPEP_01469 | -
D-cysteine uptake via ABC system (periplasm) | ATP(4-) [cytosol] + D-cysteine zwitterion [periplasm] + H2O [cytosol] -> ADP(3-) [cytosol] + D-cysteine zwitterion [cytosol] + hydron [cytosol] + phosphate [cytosol] | several | - | - | -
D-glucose transport via ABC system (periplasm) | ATP(4-) [cytosol] + D-glucopyranose [periplasm] + H2O [cytosol] -> ADP(3-) [cytosol] + D-glucopyranose [cytosol] + hydron [cytosol] + phosphate [cytosol] | several | 3.6.3.17 | OMCLBPEP_01737 and OMCLBPEP_01738 and OMCLBPEP_01736 | -
O-Acetyl-L-serine export via facilitated transport | O-acetyl-L-serine [cytosol] -> O-acetyl-L-serine [periplasm] | several | - | OMCLBPEP_01310 or OMCLBPEP_04124 | -
sn-glycerol-3-phosphoglycerol transport via ABC system (periplasm) | ATP(4-) [cytosol] + sn-glycero-3-phosphoglycerol(1-) [periplasm] + H2O [cytosol] -> ADP(3-) [cytosol] + sn-glycero-3-phosphoglycerol(1-) [cytosol] + hydron [cytosol] + phosphate [cytosol] | several | - | OMCLBPEP_00295 and OMCLBPEP_00294 and OMCLBPEP_00292 and OMCLBPEP_00293 | -
sn-glycerol-3-phosphoethanolamine transport via ABC system (periplasm) | ATP(4-) [cytosol] + 1-(sn-glycero-3-O-phosphonato)-1D-myo-inositol [periplasm] + H2O [cytosol] -> ADP(3-) [cytosol] + 1-(sn-glycero-3-O-phosphonato)-1D-myo-inositol [cytosol] + hydron [cytosol] + phosphate [cytosol] | several | - | OMCLBPEP_00295 and OMCLBPEP_00294 and OMCLBPEP_00292 and OMCLBPEP_00293 | -
sn-glycerol-3-phosphoserine transport via ABC system (periplasm) | ATP(4-) [cytosol] + sn-glycero-3-phosphoserine(1-) [periplasm] + H2O [cytosol] -> ADP(3-) [cytosol] + sn-glycero-3-phosphoserine(1-) [cytosol] + hydron [cytosol] + phosphate [cytosol] | several | - | OMCLBPEP_00295 and OMCLBPEP_00294 and OMCLBPEP_00292 and OMCLBPEP_00293 | -
phosphatidate transport via ABC system (n-C16:0, periplasm) | ATP(4-) [cytosol] + H2O [cytosol] + 1,2-dihexadecanoyl-sn-glycerol-3-phosphate(2-) [cytosol] -> ADP(3-) [cytosol] + hydron [cytosol] + 1,2-dihexadecanoyl-sn-glycerol-3-phosphate(2-) [periplasm] + phosphate [cytosol] | several | - | OMCLBPEP_03483 | -
D-alanyl-D-alanine (DalaDala) transport via ABC system (periplasm) | D-alanyl-D-alanine zwitterion [periplasm] + ATP(4-) [cytosol] + H2O [cytosol] -> ADP(3-) [cytosol] + D-alanyl-D-alanine zwitterion [cytosol] + hydron [cytosol] + phosphate [cytosol] | several | - | (OMCLBPEP_00164 and OMCLBPEP_00166 and OMCLBPEP_00165 and OMCLBPEP_00168 and OMCLBPEP_00167) or (OMCLBPEP_04072 and OMCLBPEP_04071 and OMCLBPEP_04067 and OMCLBPEP_04070 and OMCLBPEP_04068) | -
sn-glycerol-3-phosphoethanolamine transport via ABC system (periplasm) | ATP(4-) [cytosol] + glycerophosphatidylethanolamine [periplasm] + H2O [cytosol] -> ADP(3-) [cytosol] + glycerophosphatidylethanolamine [cytosol] + hydron [cytosol] + phosphate [cytosol] | several | - | OMCLBPEP_00295 and OMCLBPEP_00294 and OMCLBPEP_00292 and OMCLBPEP_00293 | -
sn-glycerol-3-phosphocholine transport via ABC system (periplasm) | ATP(4-) [cytosol] + choline alfoscerate [periplasm] + H2O [cytosol] -> ADP(3-) [cytosol] + choline alfoscerate [cytosol] + hydron [cytosol] + phosphate [cytosol] | several | - | OMCLBPEP_00295 and OMCLBPEP_00294 and OMCLBPEP_00292 and OMCLBPEP_00293 | -
1,2 diacylglycerol transport via flipping (periplasm to cytoplasm, n-C14:1) | 1,2-di-(7Z-tetradecenoyl)-sn-glycerol [periplasm] -> 1,2-di-(7Z-tetradecenoyl)-sn-glycerol [cytosol] | several | - | - | -
L-Prolinylglycine (Pro-Gly) transport via ABC system (periplasm) | ATP(4-) [cytosol] + H2O [cytosol] + L-prolinylglycine zwitterion [periplasm] -> ADP(3-) [cytosol] + hydron [cytosol] + phosphate [cytosol] + L-prolinylglycine zwitterion [cytosol] | several | - | OMCLBPEP_00164 and OMCLBPEP_00166 and OMCLBPEP_00168 and OMCLBPEP_00167 and OMCLBPEP_00165 | -
Fructose transport via PEP:Pyr PTS (f6p generating) (periplasm) | beta-D-fructofuranose [periplasm] + phosphonatoenolpyruvate [cytosol] -> beta-D-fructofuranose 6-phosphate(2-) [cytosol] + pyruvate [cytosol] | several | - | OMCLBPEP_04434 and OMCLBPEP_04433 and OMCLBPEP_01469 and OMCLBPEP_04435 and OMCLBPEP_01470 | -
Glucose-6-phosphate transport via phosphate antiport (periplasm) | D-glucopyranose 6-phosphate(2-) [periplasm] + 2 phosphate [cytosol] -> D-glucopyranose 6-phosphate(2-) [cytosol] + 2 phosphate [periplasm] | several | - | OMCLBPEP_00038 | -
(S)-Propane-1,2-diol facilitated transport (periplasm) | (S)-propane-1,2-diol [periplasm] <-> (S)-propane-1,2-diol [cytosol] | several | - | - | -
D-glucosamine transport via PEP:Pyr PTS (periplasm) | 2-ammonio-2-deoxy-D-glucopyranose [periplasm] + phosphonatoenolpyruvate [cytosol] -> alpha-D-glucosamine 6-phosphate(1-) [cytosol] + pyruvate [cytosol] | several | - | OMCLBPEP_01470 and OMCLBPEP_01469 and OMCLBPEP_04435 and OMCLBPEP_04433 and OMCLBPEP_04434 | -
(R)-Propane-1,2-diol facilitated transport (periplasm) | (R)-propane-1,2-diol [periplasm] <-> (R)-propane-1,2-diol [cytosol] | several | - | - | -
KDO(2)-lipid IV A transport via ABC system (periplasm) | ATP(4-) [cytosol] + H2O [cytosol] + (KDO)2-lipid IVA(6-) [cytosol] -> ADP(3-) [cytosol] + hydron [cytosol] + (KDO)2-lipid IVA(6-) [periplasm] + phosphate [cytosol] | several | - | OMCLBPEP_03483 | -
Fructose-6-phosphate transport via phosphate antiport (periplasm) | beta-D-fructofuranose 6-phosphate(2-) [periplasm] + 2 phosphate [cytosol] -> beta-D-fructofuranose 6-phosphate(2-) [cytosol] + 2 phosphate [periplasm] | several | - | OMCLBPEP_00038 | -
propanal transport via channel (periplasm) | propanal [cytosol] <-> propanal [periplasm] | several | - | - | -
D-Glucosamine 6-phosphate transport via phosphate antiport (periplasm) | alpha-D-glucosamine 6-phosphate(1-) [periplasm] + 2 phosphate [cytosol] -> alpha-D-glucosamine 6-phosphate(1-) [cytosol] + 2 phosphate [periplasm] | several | - | OMCLBPEP_00038 | -
phosphatidylethanolamine transport via ABC system (n-C16:0, periplasm) | ATP(4-) [cytosol] + H2O [cytosol] + 1,2-dihexadecanoyl-sn-glycero-3-phosphoethanolamine zwitterion [cytosol] -> ADP(3-) [cytosol] + hydron [cytosol] + 1,2-dihexadecanoyl-sn-glycero-3-phosphoethanolamine zwitterion [periplasm] + phosphate [cytosol] | several | - | OMCLBPEP_03483 | -
1,2 diacylglycerol transport via flipping (periplasm to cytoplasm, n-C14:0) | 1,2 ditetradecanoylglycerol [periplasm] -> 1,2 ditetradecanoylglycerol [cytosol] | several | - | - | -
1,2 diacylglycerol transport via flipping (periplasm to cytoplasm, n-C16:0) | 1,2-dipalmitoyl-sn-glycerol [periplasm] -> 1,2-dipalmitoyl-sn-glycerol [cytosol] | several | - | - | -
1,2 diacylglycerol transport via flipping (periplasm to cytoplasm, n-C18:0) | 1,2-dioctadecanoyl-sn-glycerol [periplasm] -> 1,2-dioctadecanoyl-sn-glycerol [cytosol] | several | - | - | -
phosphatidate transport via ABC system (n-C14:0, periplasm) | ATP(4-) [cytosol] + H2O [cytosol] + 1,2-dimyrsitoylphosphatidate(2-) [cytosol] -> ADP(3-) [cytosol] + hydron [cytosol] + 1,2-dimyrsitoylphosphatidate(2-) [periplasm] + phosphate [cytosol] | several | - | OMCLBPEP_03483 | -
1,2 diacylglycerol transport via flipping (periplasm to cytoplasm, n-C12:0) | 1,2-dilauroyl-sn-glycerol [periplasm] -> 1,2-dilauroyl-sn-glycerol [cytosol] | several | - | - | -
2-Acyl-sn-glycero-3-phosphoethanolamine (n-C14:0) transporter via facilitated diffusion (periplasm) | PE(0:0/14:0) [periplasm] -> PE(0:0/14:0) [cytosol] | several | - | OMCLBPEP_01068 | -
2-Acyl-sn-glycero-3-phosphoethanolamine (n-C16:0) transporter via facilitated diffusion (periplasm) | 2-hexadecanoyl-sn-glycero-3-phosphoethanolamine zwitterion [periplasm] -> 2-hexadecanoyl-sn-glycero-3-phosphoethanolamine zwitterion [cytosol] | several | - | OMCLBPEP_01068 | -
2-Acyl-sn-glycero-3-phosphoethanolamine (n-C18:0) transporter via facilitated diffusion (periplasm) | 2-octadecanoyl-sn-glycero-3-phosphoethanolamine [periplasm] -> 2-octadecanoyl-sn-glycero-3-phosphoethanolamine [cytosol] | several | - | OMCLBPEP_01068 | -
phosphatidylethanolamine transport via ABC system (n-C18:0, periplasm) | ATP(4-) [cytosol] + H2O [cytosol] + 1,2-distearoylphosphatidylethanolamine zwitterion [cytosol] -> ADP(3-) [cytosol] + hydron [cytosol] + 1,2-distearoylphosphatidylethanolamine zwitterion [periplasm] + phosphate [cytosol] | several | - | OMCLBPEP_03483 | -
L-Cysteinylglycine (Cys-Gly) transport via ABC system (periplasm) | ATP(4-) [cytosol] + L-cysteinylglycine zwitterion [periplasm] + H2O [cytosol] -> ADP(3-) [cytosol] + L-cysteinylglycine zwitterion [cytosol] + hydron [cytosol] + phosphate [cytosol] | several | - | OMCLBPEP_00164 and OMCLBPEP_00166 and OMCLBPEP_00165 and OMCLBPEP_00168 and OMCLBPEP_00167 | -
1,2 diacylglycerol transport via flipping (periplasm to cytoplasm, n-C16:1) | 1,2-di-palmitoleoyl-2-sn-glycerol [periplasm] -> 1,2-di-palmitoleoyl-2-sn-glycerol [cytosol] | several | - | - | -
1,2 diacylglycerol transport via flipping (periplasm to cytoplasm, n-C18:1) | 1,2-di-[(11Z)-octadecenoyl]glycerol [periplasm] -> 1,2-di-[(11Z)-octadecenoyl]glycerol [cytosol] | several | - | - | -
Na+/Propionate symporter (periplasm) | sodium(1+) [periplasm] + propionate [periplasm] -> sodium(1+) [cytosol] + propionate [cytosol] | several | - | OMCLBPEP_03585 | -
D-xylonate reversible tranposrt (periplasm) | D-xylonate [periplasm] <-> D-xylonate [cytosol] | several | - | - | -
2-Deoxy-D-glucose transport via PEP:Pyr PTS (periplasm) | 2-deoxy-D-glucopyranose [periplasm] + phosphonatoenolpyruvate [cytosol] -> 2-deoxy-D-glucopyranose 6-phosphate(2-) [cytosol] + pyruvate [cytosol] | several | - | OMCLBPEP_01470 and OMCLBPEP_04433 and OMCLBPEP_04435 and OMCLBPEP_01469 and OMCLBPEP_04434 | -
arbutin transport via PEP:Pyr PTS (periplasm) | hydroquinone O-beta-D-glucopyranoside [periplasm] + phosphonatoenolpyruvate [cytosol] -> arbutin 6-phosphate(2-) [cytosol] + pyruvate [cytosol] | several | - | (OMCLBPEP_04906 and OMCLBPEP_01469 and OMCLBPEP_01470) or (OMCLBPEP_01204 and OMCLBPEP_01469 and OMCLBPEP_01470) | -
pyridoxal import | pyridoxal [periplasm] -> pyridoxal [cytosol] | several | - | - | -
Na+/ 2,3-Dioxo-L-gulonate symport (periplasm) | 2,3-diketogulonate [periplasm] + sodium(1+) [periplasm] -> 2,3-diketogulonate [cytosol] + sodium(1+) [cytosol] | several | - | OMCLBPEP_00131 and OMCLBPEP_00129 and OMCLBPEP_00130 | -
pyridoxine import | pyridoxine [periplasm] -> pyridoxine [cytosol] | several | - | - | -
pyridoxamine import | pyridoxaminium(1+) [periplasm] -> pyridoxaminium(1+) [cytosol] | several | - | - | -
chitobiose transport via PEP:Pyr PTS (periplasm) | N,N'-diacetylchitobiose [periplasm] + phosphonatoenolpyruvate [cytosol] -> diacetylchitobiose-6'-phosphate(2-) [cytosol] + pyruvate [cytosol] | several | - | OMCLBPEP_04352 and OMCLBPEP_04351 and OMCLBPEP_04350 and OMCLBPEP_01470 and OMCLBPEP_01469 | -
F- efflux transport | fluoride [cytosol] -> fluoride [periplasm] | several | - | OMCLBPEP_03117 | -
2,3-dihydroxypropane 1-sulfonate transporter | 3-sulfopropanediol(1-) [cytosol] -> 3-sulfopropanediol(1-) [periplasm] | several | - | OMCLBPEP_04746 | -
sulfoquinovose transporter | 6-sulfo-alpha-D-quinovose(1-) [periplasm] -> 6-sulfo-alpha-D-quinovose(1-) [cytosol] | several | - | OMCLBPEP_04747 | -
Quinate transport (periplasm) | (-)-quinic acid [periplasm] <-> (-)-quinic acid [cytosol] | several | - | - | -
sn-Glycerol 2-phosphate transport via ABC system (periplasm) | ATP(4-) [cytosol] + glycerol 2-phosphate(2-) [periplasm] + H2O [cytosol] -> ADP(3-) [cytosol] + glycerol 2-phosphate(2-) [cytosol] + hydron [cytosol] + phosphate [cytosol] | several | - | OMCLBPEP_00295 and OMCLBPEP_00292 and OMCLBPEP_00294 and OMCLBPEP_00293 | -
cystine efflux transport | L-cystine [cytosol] -> L-cystine [periplasm] | several | - | OMCLBPEP_04671 | -
pseudouridine transport via permease | pseudouridine [periplasm] -> pseudouridine [cytosol] | several | - | OMCLBPEP_01722 | -
Methane Transport(periplasm) | methane [cytosol] -> methane [periplasm] | several | - | - | -
copper transport out via permease (no H+) | copper(1+) [cytosol] -> copper(1+) [periplasm] | several | - | OMCLBPEP_00436 or OMCLBPEP_02975 or OMCLBPEP_03881 or OMCLBPEP_03063 or OMCLBPEP_02216 or OMCLBPEP_00969 or OMCLBPEP_03376 | -
CO2 transporter via diffusion (periplasm) | CO2 [periplasm] <-> CO2 [cytosol] | several | - | none (spontaneous) | -
acetaldehyde reversible transport (periplasm) | acetaldehyde [periplasm] <-> acetaldehyde [cytosol] | several | - | none (spontaneous) | -
formaldehyde transport via diffusion (periplasm) | formaldehyde [periplasm] <-> formaldehyde [cytosol] | several | - | none (spontaneous) | -
h2s transport (periplasm) | hydrogen sulfide [cytosol] -> hydrogen sulfide [periplasm] | several | - | none (spontaneous) | -
hydrogen transport diffusion (periplasm) | dihydrogen [periplasm] <-> dihydrogen [cytosol] | several | - | none (spontaneous) | -
Methanol reversible transport via diffusion (periplasm) | methanol [periplasm] <-> methanol [cytosol] | several | - | none (spontaneous) | -
ethanol reversible transport via diffusion (periplasm) | ethanol [periplasm] <-> ethanol [cytosol] | several | - | none (spontaneous) | -
Dimethyl sulfoxide transport via diffusion (periplasm) | dimethyl sulfoxide [periplasm] <-> dimethyl sulfoxide [cytosol] | several | - | none (spontaneous) | -
D-allose transport via ABC system (periplasm) | aldehydo-D-allose [periplasm] + ATP(4-) [cytosol] + H2O [cytosol] -> ADP(3-) [cytosol] + aldehydo-D-allose [cytosol] + hydron [cytosol] + phosphate [cytosol] | several | - | GAP | -
Galactitol transport via PEP:Pyr PTS (periplasm) | galactitol [periplasm] + phosphonatoenolpyruvate [cytosol] -> galactitol 1-phosphate(2-) [cytosol] + pyruvate [cytosol] | several | - | GAP | -
methylpshophonic acid abc transporter | ATP(4-) [cytosol] + H2O [cytosol] + methylphosphonate(1-) [periplasm] -> ADP(3-) [cytosol] + hydron [cytosol] + methylphosphonate(1-) [cytosol] + phosphate [cytosol] | several | - | GAP | -
L-valine transport via ABC system (periplasm) | ATP(4-) [cytosol] + H2O [cytosol] + L-valine zwitterion [periplasm] -> ADP(3-) [cytosol] + hydron [cytosol] + phosphate [cytosol] + L-valine zwitterion [cytosol] | several | - | OMCLBPEP_00288 and OMCLBPEP_00289 and OMCLBPEP_00283 and OMCLBPEP_00290 and OMCLBPEP_00291 | -
L-valine transport out via proton antiport (periplasm) | hydron [periplasm] + L-valine zwitterion [cytosol] -> hydron [cytosol] + L-valine zwitterion [periplasm] | several | - | (OMCLBPEP_01237 and OMCLBPEP_01238) or OMCLBPEP_02197 | -
L-valine reversible transport via proton symport (periplasm) | hydron [periplasm] + L-valine zwitterion [periplasm] -> hydron [cytosol] + L-valine zwitterion [cytosol] | several | - | OMCLBPEP_02909 | -
L-alanine transport via ABC system (periplasm) | L-alanine [periplasm] + ATP(4-) [cytosol] + H2O [cytosol] -> ADP(3-) [cytosol] + L-alanine [cytosol] + hydron [cytosol] + phosphate [cytosol] | several | - | OMCLBPEP_00291 and OMCLBPEP_00289 and OMCLBPEP_00290 and OMCLBPEP_00283 and OMCLBPEP_00288 | -
L-alanine export via facilited diffusion | L-alanine [cytosol] -> L-alanine [periplasm] | several | - | OMCLBPEP_01249 | -
L-alanine transport in via sodium symport (periplasm) | L-alanine [periplasm] + sodium(1+) [periplasm] -> L-alanine [cytosol] + sodium(1+) [cytosol] | several | - | OMCLBPEP_02537 | -
L-alanine transport in via proton symport (periplasm) | L-alanine [periplasm] + hydron [periplasm] -> L-alanine [cytosol] + hydron [cytosol] | several | - | OMCLBPEP_02331 or OMCLBPEP_02186 | -
L-cysteine uptake via ABC system (periplasm) | ATP(4-) [cytosol] + L-cysteine zwitterion [periplasm] + H2O [cytosol] -> ADP(3-) [cytosol] + L-cysteine zwitterion [cytosol] + hydron [cytosol] + phosphate [cytosol] | several | 3.6.3.21 | OMCLBPEP_01986 and OMCLBPEP_01984 and OMCLBPEP_01987 | -
L-cysteine export via ABC system (cytoplasm to periplasm) | ATP(4-) [cytosol] + L-cysteine zwitterion [cytosol] + H2O [cytosol] -> ADP(3-) [cytosol] + L-cysteine zwitterion [periplasm] + hydron [cytosol] + phosphate [cytosol] | several | 3.6.3.21 | OMCLBPEP_03456 and OMCLBPEP_03455 | -
L-cysteine export via facilitated transport | L-cysteine zwitterion [cytosol] -> L-cysteine zwitterion [periplasm] | several | - | OMCLBPEP_01310 or OMCLBPEP_04124 | -
L-leucine transport via ABC system (periplasm) | ATP(4-) [cytosol] + H2O [cytosol] + L-leucine zwitterion [periplasm] -> ADP(3-) [cytosol] + hydron [cytosol] + L-leucine zwitterion [cytosol] + phosphate [cytosol] | several | - | (OMCLBPEP_00290 and OMCLBPEP_00283 and OMCLBPEP_00288 and OMCLBPEP_00291 and OMCLBPEP_00289) or (OMCLBPEP_00287 and OMCLBPEP_00289 and OMCLBPEP_00290 and OMCLBPEP_00288 and OMCLBPEP_00291) | -
L-leucine transport out via proton antiport (periplasm) | hydron [periplasm] + L-leucine zwitterion [cytosol] -> hydron [cytosol] + L-leucine zwitterion [periplasm] | several | - | OMCLBPEP_04413 or OMCLBPEP_02197 | -
L-leucine reversible transport via proton symport (periplasm) | hydron [periplasm] + L-leucine zwitterion [periplasm] -> hydron [cytosol] + L-leucine zwitterion [cytosol] | several | - | OMCLBPEP_02909 | -
L-methionine transport via ABC system (periplasm) | ATP(4-) [cytosol] + H2O [cytosol] + L-methionine [periplasm] -> ADP(3-) [cytosol] + hydron [cytosol] + L-methionine [cytosol] + phosphate [cytosol] | several | - | OMCLBPEP_02726 and OMCLBPEP_02725 and OMCLBPEP_02727 | -
L-methionine tranport out via proton antiport (periplasm) | hydron [periplasm] + L-methionine [cytosol] -> hydron [cytosol] + L-methionine [periplasm] | several | - | OMCLBPEP_04413 or OMCLBPEP_02197 | -
L-serine via sodium symport (periplasm) | sodium(1+) [periplasm] + L-serine [periplasm] -> sodium(1+) [cytosol] + L-serine [cytosol] | several | - | OMCLBPEP_00633 | -
L-serine export via facilitated transport | L-serine [cytosol] -> L-serine [periplasm] | several | - | OMCLBPEP_04124 | -
L-serine reversible transport via proton symport (periplasm) | hydron [periplasm] + L-serine [periplasm] -> hydron [cytosol] + L-serine [cytosol] | several | - | OMCLBPEP_01112 or OMCLBPEP_00604 | -
L-isoleucine transport via ABC system (periplasm) | ATP(4-) [cytosol] + H2O [cytosol] + L-isoleucine zwitterion [periplasm] -> ADP(3-) [cytosol] + hydron [cytosol] + L-isoleucine zwitterion [cytosol] + phosphate [cytosol] | several | - | OMCLBPEP_00289 and OMCLBPEP_00290 and OMCLBPEP_00283 and OMCLBPEP_00288 and OMCLBPEP_00291 | -
L-isoleucine transport out via proton antiport (periplasm) | hydron [periplasm] + L-isoleucine zwitterion [cytosol] -> hydron [cytosol] + L-isoleucine zwitterion [periplasm] | several | - | OMCLBPEP_02197 | -
L-isoleucine reversible transport via proton symport (periplasm) | hydron [periplasm] + L-isoleucine zwitterion [periplasm] -> hydron [cytosol] + L-isoleucine zwitterion [cytosol] | several | - | OMCLBPEP_02909 | -
spermidine transport via ABC system (periplasm) | ATP(4-) [cytosol] + H2O [cytosol] + spermidine(3+) [periplasm] -> ADP(3-) [cytosol] + hydron [cytosol] + phosphate [cytosol] + spermidine(3+) [cytosol] | several | 3.6.3.31 | (OMCLBPEP_03689 and OMCLBPEP_03691 and OMCLBPEP_03690 and OMCLBPEP_03692) or (OMCLBPEP_04021 and OMCLBPEP_04020 and OMCLBPEP_04019 and OMCLBPEP_04018) | -
spermidine transport out via proton antiport (periplasm) | hydron [periplasm] + spermidine(3+) [cytosol] -> hydron [cytosol] + spermidine(3+) [periplasm] | several | - | OMCLBPEP_04209 and OMCLBPEP_04208 | -
Reduced glutathione via ABC system (periplasm) | ATP(4-) [cytosol] + glutathionate(1-) [periplasm] + H2O [cytosol] -> ADP(3-) [cytosol] + glutathionate(1-) [cytosol] + hydron [cytosol] + phosphate [cytosol] | several | - | OMCLBPEP_03400 and OMCLBPEP_03399 and OMCLBPEP_03398 and OMCLBPEP_03401 | -
glutathione export via ABC system (cytoplasm to periplasm) | ATP(4-) [cytosol] + glutathionate(1-) [cytosol] + H2O [cytosol] -> ADP(3-) [cytosol] + glutathionate(1-) [periplasm] + hydron [cytosol] + phosphate [cytosol] | several | - | OMCLBPEP_03455 and OMCLBPEP_03456 | -
glycine transport in via sodium symport (periplasm) | glycine [periplasm] + sodium(1+) [periplasm] -> glycine [cytosol] + sodium(1+) [cytosol] | several | - | OMCLBPEP_02537 | -
glycine transport via facillitated diffusion | glycine [cytosol] <-> glycine [periplasm] | several | - | OMCLBPEP_04691 | -
glycine transport in via proton symport (periplasm) | glycine [periplasm] + hydron [periplasm] -> glycine [cytosol] + hydron [cytosol] | several | - | OMCLBPEP_04416 or OMCLBPEP_02331 | -
beta-alanine transport in via proton symport (periplasm) | beta-alanine [periplasm] + hydron [periplasm] -> beta-alanine [cytosol] + hydron [cytosol] | several | - | OMCLBPEP_02331 | -
D-alanine transport in via proton symport (periplasm) | D-alanine [periplasm] + hydron [periplasm] -> D-alanine [cytosol] + hydron [cytosol] | several | - | OMCLBPEP_02331 | -
L-galactonate transport via proton symport (periplasm) | L-galactonate [periplasm] + hydron [periplasm] -> L-galactonate [cytosol] + hydron [cytosol] | several | - | OMCLBPEP_02483 | -
thymine transport out via proton antiport (periplasm) | hydron [periplasm] + thymine [cytosol] -> hydron [cytosol] + thymine [periplasm] | several | - | - | -
ethanolamine transport in via proton symport | ethanolaminium(1+) [periplasm] + hydron [periplasm] -> ethanolaminium(1+) [cytosol] + hydron [cytosol] | several | - | - | -
L-alanyl-L-glutamate transport in via proton symport (periplasm) | L-alanyl-L-glutamate(1-) [periplasm] + hydron [periplasm] -> L-alanyl-L-glutamate(1-) [cytosol] + hydron [cytosol] | several | - | OMCLBPEP_04244 or OMCLBPEP_00220 or OMCLBPEP_02186 or OMCLBPEP_03195 | -
L-alanyl-D-glutamate transport in via proton symport (periplasm) | L-alanyl-D-glutamate(1-) [periplasm] + hydron [periplasm] -> L-alanyl-D-glutamate(1-) [cytosol] + hydron [cytosol] | several | - | OMCLBPEP_03195 or OMCLBPEP_04244 or OMCLBPEP_00220 or OMCLBPEP_02186 | -
Biotin transport via proton symport (periplasm) | biotinate [periplasm] + hydron [periplasm] -> biotinate [cytosol] + hydron [cytosol] | several | - | - | -
D-tartrate transport via proton symport (3 H) (periplasm) | 3 hydron [periplasm] + D-tartrate(2-) [periplasm] -> 3 hydron [cytosol] + D-tartrate(2-) [cytosol] | several | - | OMCLBPEP_02178 | -
quorum signal AI-2 exporter | (2R,4S)-2-methyltetrahydrofuran-2,3,3,4-tetrol [cytosol] -> (2R,4S)-2-methyltetrahydrofuran-2,3,3,4-tetrol [periplasm] | several | - | OMCLBPEP_04210 | -
autoinducer-2 ABC transporter | ATP(4-) [cytosol] + H2O [cytosol] + (2R,4S)-2-methyltetrahydrofuran-2,3,3,4-tetrol [periplasm] -> ADP(3-) [cytosol] + hydron [cytosol] + (2R,4S)-2-methyltetrahydrofuran-2,3,3,4-tetrol [cytosol] + phosphate [cytosol] | several | - | OMCLBPEP_04100 and OMCLBPEP_04097 and OMCLBPEP_04099 and OMCLBPEP_04098 | -
cholate transport via proton antiport | Cholate c [cytosol] + hydron [periplasm] -> Cholate c [periplasm] + hydron [cytosol] | several | - | OMCLBPEP_02475 | -
4-hydroxybenzoate transport out via antiporter | 4-hydroxybenzoate [cytosol] + hydron [periplasm] -> 4-hydroxybenzoate [periplasm] + hydron [cytosol] | several | - | OMCLBPEP_00486 and OMCLBPEP_00485 | -
uric acid transporter | hydron [periplasm] + 7H-purine-2,6,8-triol [periplasm] -> hydron [cytosol] + 7H-purine-2,6,8-triol [cytosol] | several | - | OMCLBPEP_01005 | -
uridine transport in via proton symport (periplasm) | hydron [periplasm] + uridine [periplasm] -> hydron [cytosol] + uridine [cytosol] | several | - | GAP | -
S-methylmethionine permease (periplasm) | hydron [periplasm] + S-methyl-L-methionine [periplasm] -> hydron [cytosol] + S-methyl-L-methionine [cytosol] | several | - | GAP | -
Fructoselysine transport via proton symport (periplasm) | fructosyllysine(1+) [periplasm] + hydron [periplasm] -> fructosyllysine(1+) [cytosol] + hydron [cytosol] | several | - | GAP | -
psicoselysine transport via proton symport (periplasm) | hydron [periplasm] + psicosyllysine(1+) [periplasm] -> hydron [cytosol] + psicosyllysine(1+) [cytosol] | several | - | GAP | -

Subsystem: Transport, Inner Membrane